Lipopolysaccharide biosynthesis in Campylobacter coli 59 2
Subsystem of AGORA2 Campylobacter coli 59 2, a genome-scale metabolic model of Campylobacter coli 59 2, version 2.01. It holds 30 reactions and 20 genes.

1. 3-deoxy-D-manno-octulosonic-acid 8-phosphate synthease, reversible, EC 2.5.1.55
   D-Arabinose 5-phosphate + Water + Phosphoenolpyruvate <-> 3-Deoxy-D-manno-octulosonate 8-phosphate + hydrogenphosphate  (cytosol)
   Genes: CCO6_RS04620

2. 3-deoxy-manno-octulosonate-8-phosphatase, EC 3.1.3.45
   Water + 3-Deoxy-D-manno-octulosonate 8-phosphate -> 3-Deoxy-D-manno-2-octulosonate + hydrogenphosphate  (cytosol)
   Genes: CCO6_RS04155 or FOC43_RS04305

3. 3-deoxy-manno-octulosonate cytidylyltransferase, EC 2.7.7.38
   CTP + 3-Deoxy-D-manno-2-octulosonate -> CMP-3-deoxy-D-manno-octulosonate + Diphosphate  (cytosol)
   Genes: (WP_002780354.1 or CCO6_RS05690) or (WP_002812238.1 or CCO6_RS08730)

4. 3-deoxy-D-manno-octulosonic acid transferase, EC 2.4.99.13
   CMP-3-deoxy-D-manno-octulosonate + KDO-lipid IV(A) <-> CMP + proton + KDO(2)-lipid IV(A)  (cytosol)

5. Endotoxin Synthesis (lauroyl transferase), EC 2.3.1.-
   Dodecanoyl-ACP (n-C12:0ACP) + KDO(2)-lipid IV(A) -> acyl carrier protein + KDO(2)-lipid IV(A) with laurate  (cytosol)
   Genes: CCO6_RS07125

6. Endotoxin Synthesis (myristoyl transferase), EC 2.3.1.-
   KDO(2)-lipid IV(A) with laurate + Myristoyl-ACP (n-C14:0ACP) -> acyl carrier protein + KDO(2)-lipid (A)  (cytosol)

7. heptosyltransferase I (LPS core synthesis), EC 2.4.1.-
   ADP-L-glycero-D-manno-heptose + KDO(2)-lipid (A) -> ADP + proton + heptosyl-kdo2-lipidA  (cytosol)
   Genes: CCO6_RS07120 or WP_002786299.1

8. heptosyltransferase II (LPS core synthesis), EC 2.4.1.-
   ADP-L-glycero-D-manno-heptose + heptosyl-kdo2-lipidA -> ADP + proton + heptosyl-heptosyl-kdo2-lipidA  (cytosol)
   Genes: CCO6_RS07210

9. LPS heptose kinase I (LPS core synthesis), EC 2.7.1.166
   ATP + heptosyl-heptosyl-kdo2-lipidA -> ADP + proton + phospho-heptosyl-heptosyl-kdo2-lipidA  (cytosol)

10. heptosyltransferase III (LPS core synthesis), EC 2.4.1.-
   ADP-L-glycero-D-manno-heptose + phospho-heptosyl-heptosyl-kdo2-lipidA -> ADP + proton + heptosyl-phospho-heptosyl-heptosyl-kdo2-lipidA  (cytosol)

11. LPS heptose kinase II (LPS core synthesis), EC 2.7.1.167
   ATP + heptosyl-phospho-heptosyl-heptosyl-kdo2-lipidA -> ADP + proton + phospho-heptosyl-phospho-heptosyl-heptosyl-kdo2-lipidA  (cytosol)

12. 3-deoxy-D-manno-octulosonic acid transferase III (LPS core biosynthesis), EC 2.4.99.12
   CMP-3-deoxy-D-manno-octulosonate + phospho-heptosyl-phospho-heptosyl-heptosyl-kdo2-lipidA -> CMP + proton + kdo-phospho-heptosyl-phospho-heptosyl-heptosyl-kdo2-lipidA  (cytosol)

13. rhamnosyltransferase I (LPS core biosynthesis), EC 2.4.1.-
   dTDP-L-rhamnose + kdo-phospho-heptosyl-phospho-heptosyl-heptosyl-kdo2-lipidA -> dTDP + proton + inner core oligosaccharide lipid A (E coli)  (cytosol)

14. glucosyltransferase I (LPS core synthesis), EC 2.4.1.-
   inner core oligosaccharide lipid A (E coli) + UDPglucose -> glucosyl-inner core oligosaccharide lipid A + proton + UDP  (cytosol)

15. galactosyltransferase I (LPS core synthesis), EC 2.4.1.-
   glucosyl-inner core oligosaccharide lipid A + UDPglucose -> galactosyl-glucosyl-inner core oligosaccharide lipid A + proton + UDP  (cytosol)

16. glucosyltransferase II (LPS core synthesis), EC 2.4.1.-
   galactosyl-glucosyl-inner core oligosaccharide lipid A + UDPglucose -> glucosyl-galactosyl-glucosyl-inner core oligosaccharide lipid A + proton + UDP  (cytosol)

17. glucosyltransferase III (LPS core synthesis), EC 2.4.1.-
   glucosyl-galactosyl-glucosyl-inner core oligosaccharide lipid A + UDPglucose -> glucosyl-glucosyl-galactosyl-glucosyl-inner core oligosaccharide lipid A + proton + UDP  (cytosol)

18. heptosyltransferase IV (LPS core synthesis), EC 2.4.1.56
   ADP-L-glycero-D-manno-heptose + glucosyl-glucosyl-galactosyl-glucosyl-inner core oligosaccharide lipid A -> ADP + core oligosaccharide lipid A + proton  (cytosol)

19. 3-deoxy-D-manno-octulosonic acid transferase, EC 2.4.99.12
   CMP-3-deoxy-D-manno-octulosonate + 2,3,23-Tetrakis(beta-hydroxymyristoyl)-D-glucosaminyl-1,6-beta-D-glucosamine 1,4-bisphosphate -> CMP + proton + KDO-lipid IV(A)  (cytosol)

20. sedoheptulose 7-phosphate isomerase (reversible), EC 5.3.1.-
   Sedoheptulose 7-phosphate <-> D-Glycero-D-manno-heptose 7-phosphate  (cytosol)

21. D-glycero-D-manno-heptose 7-phosphate kinase, EC 2.7.1.167, 2.7.7.70
   ATP + D-Glycero-D-manno-heptose 7-phosphate -> ADP + D-Glycero-D-manno-heptose 1,7-bisphosphate + proton  (cytosol)

22. D-glycero-D-manno-heptose 1,7-bisphosphate phosphatase, EC 3.1.3.82, 3.1.3.83
   D-Glycero-D-manno-heptose 1,7-bisphosphate + Water -> D-Glycero-D-manno-heptose 1-phosphate + hydrogenphosphate  (cytosol)
   Genes: CCO6_RS07230

23. D-glycero-D-manno-hepose 1-phosphate adenyltransferase, EC 2.7.1.167, 2.7.7.70
   ATP + D-Glycero-D-manno-heptose 1-phosphate + proton -> ADP-D-glycero-D-manno-heptose + Diphosphate  (cytosol)

24. ADP-D-glycero-D-manno-heptose epimerase, EC 5.1.3.20
   ADP-D-glycero-D-manno-heptose -> ADP-L-glycero-D-manno-heptose  (cytosol)
   Genes: CCO6_RS07225

25. dTDP-4-dehydrorhamnose reductase, reversible, EC 1.1.1.133
   dTDP-4-dehydro-6-deoxy-L-mannose(2-) + proton + Nicotinamide adenine dinucleotide phosphate - reduced <-> dTDP-L-rhamnose + Nicotinamide adenine dinucleotide phosphate  (cytosol)

26. UDP-3-O-acetylglucosamine deacetylase, EC 3.5.1.108
   Water + UDP-3-O-(3-hydroxytetradecanoyl)-N-acetylglucosamine -> Acetate + UDP-3-O-(3-hydroxytetradecanoyl)-D-glucosamine  (cytosol)
   Genes: WP_002818473.1 or CCO6_RS07010

27. UDP-3-O-(3-hydroxymyristoyl)glucosamine acyltransferase, EC 2.3.1.191
   (R)-3-Hydroxytetradecanoyl-[acyl-carrier protein] + UDP-3-O-(3-hydroxytetradecanoyl)-D-glucosamine -> acyl carrier protein + proton + UDP-2,3-bis(3-hydroxytetradecanoyl)glucosamine  (cytosol)
   Genes: CCO6_RS02180

28. Lipid A disaccaride synthase, EC 2.4.1.182
   2,3-Bis(3-hydroxytetradecanoyl)-beta-D-glucosaminyl 1-phosphate + UDP-2,3-bis(3-hydroxytetradecanoyl)glucosamine -> proton + Lipid A Disaccharide + UDP  (cytosol)
   Genes: CCO6_RS07775 or WP_002818385.1

29. Tetraacyldisaccharide 4kinase, EC 2.7.1.130
   ATP + Lipid A Disaccharide -> ADP + proton + 2,3,23-Tetrakis(beta-hydroxymyristoyl)-D-glucosaminyl-1,6-beta-D-glucosamine 1,4-bisphosphate  (cytosol)
   Genes: CCO6_RS05700 or WP_002783776.1

30. UDP-sugar hydrolase, EC 3.6.1.45
   Water + UDP-2,3-bis(3-hydroxytetradecanoyl)glucosamine -> 2 proton + 2,3-Bis(3-hydroxytetradecanoyl)-beta-D-glucosaminyl 1-phosphate + UMP  (cytosol)